Transport, extracellular in Clostridioides difficile R20291
Subsystem of Clostridium difficile R20291 (csbl/Jenior_CdifficileGENRE_2021), a genome-scale metabolic model of Clostridioides difficile R20291. It holds 7 reactions.
The model file names no subsystems; reactions are grouped by the subsystem or pathway that their identifiers have in BiGG, VMH, KEGG or MetaCyc, so a group may be only a fragment of its pathway.

reaction | equation | compartment | EC | gene rule | PMID
rxn09687_c: deoxyinosine transport in via proton symport | H+ [extracellular] + Deoxyinosine [extracellular] ⇌ H+ [cytosol] + Deoxyinosine [cytosol] | several | - | - | -
rxn05204_c: Guanosine ion-coupled transport | H+ [extracellular] + Guanosine [extracellular] ⇌ H+ [cytosol] + Guanosine [cytosol] | several | - | - | -
rxn09688_c: deoxyguanosine transport in via proton symport | H+ [extracellular] + Deoxyguanosine [extracellular] ⇌ H+ [cytosol] + Deoxyguanosine [cytosol] | several | - | - | -
rxn05205_c: Transport of deoxycytidine, extracellular | H+ [extracellular] + Deoxycytidine [extracellular] ⇌ H+ [cytosol] + Deoxycytidine [cytosol] | several | - | - | -
rxn09685_c: Deoxyuridine symport | H+ [extracellular] + Deoxyuridine [extracellular] ⇌ H+ [cytosol] + Deoxyuridine [cytosol] | several | - | - | -
rxn05317_c: Transport of deoxyadenosine, extracellular | H+ [extracellular] + Deoxyadenosine [extracellular] ⇌ H+ [cytosol] + Deoxyadenosine [cytosol] | several | - | - | -
rxn05203_c: Guanine symport | H+ [extracellular] + Guanine [extracellular] ⇌ H+ [cytosol] + Guanine [cytosol] | several | - | - | -